One subsystem of Phenylobacterium-zucineum (paromita98/RECONSTRUCTION-OF-GENOME-SCALE-METABOLIC-MODEL), a genome-scale metabolic model of Phenylobacterium zucineum: 5 reactions and 8 genes.

- H2O + D-Xylonolactone => H+ + D-Xylonate in the cytosol. D-Xylonolactone lactonohydrolase (EC 3.1.1.68), encoded by NC_011144_1_2825348_2824491.
- H2O + D-Xylono-1,4-lactone <=> H+ + D-Xylonate in the cytosol. D-Xylono-1,4-lactone lactonohydrolase (EC 3.1.1.68), encoded by NC_011144_1_2825348_2824491.
- D-Xylonate => H2O + 2-Dehydro-3-deoxy-D-xylonate in the cytosol. D-Xylonate hydro-lyase (EC 4.2.1.82), encoded by NC_011144_1_2209947_2208301.
- 2-Dehydro-3-deoxy-D-xylonate => H2O + 2,5-Dioxopentanoate in the cytosol. 2-dehydro-3-deoxy-D-arabinonate hydro-lyase (2,5-dioxopentanoate-forming) (EC 4.2.1.141), encoded by NC_011144_1_2828639_2827569.
- H2O + NADP + 2,5-Dioxopentanoate <=> 2 H+ + 2-Oxoglutarate + NADPH in the cytosol. 2,5-dioxopentanoate:NADP+ 5-oxidoreductase (EC 1.2.1.3, 1.1.1.70), encoded by NC_011144_1_1133377_1131989 or NC_011144_1_1842043_1843404 or NC_011144_1_2233759_2232326 or NC_011144_1_2827533_2826115 or NC_011144_1_3263137_3261725.

Genes: NC_011144_1_1133377_1131989, NC_011144_1_1842043_1843404, NC_011144_1_2233759_2232326, NC_011144_1_2827533_2826115, NC_011144_1_3263137_3261725, NC_011144_1_2825348_2824491, NC_011144_1_2209947_2208301, NC_011144_1_2828639_2827569

Subsystem: D-xylose degradation III